One subsystem of Model Exported from COBRA Toolbox (emilpaulitz/PCM), a genome-scale metabolic model of Arabidopsis thaliana: 14 reactions and 46 genes.

reaction | equation | compartment | EC | gene rule | PMID
2-phospho-D-glycerate hydro-lyase (phosphoenolpyruvate-forming) | 2-Phosphoglycerate <-> H2O, water + Phosphoenolpyruvate | chloroplast | 4.2.1.11 | LOC113298480 or LOC113303002 or lcl_NC_039364.1_prot_XP_026403029.1_3907 or lcl_NC_039365.1_prot_XP_026407762.1_3839 | -
acetaldehyde:NAD+ oxidoreductase | H2O, water + NAD+ + Acetaldehyde -> NADH + Acetate + 2 H+, proton | chloroplast | 1.2.1.3, 1.2.1.5 | ALDH3I1 [At4g34240] | -
Acetate:CoA ligase (AMP-forming) | Adenosine 5-triphosphate + CoA + Acetate -> Diphosphate, Pyrophosphate + Adenosine 5-monophosphate + [FA0705] CoA 2:0 [Acetyl coenzyme A] | chloroplast | 6.2.1.1 | LOC113271453 or LOC113281273 or lcl_NC_039361.1_prot_XP_026377101.1_4113 or lcl_NC_039362.1_prot_XP_026385761.1_818 | -
pyruvate:pyruvate acetaldehydetransferase (decarboxylating); | 2 Pyruvate + H+, proton -> CO2, carbon dioxide + 2-Acetolactate | chloroplast | 2.2.1.6 | LOC113276638 or LOC113281531 | -
ATP:D-fructose-6-phosphate 1-phosphotransferase | Adenosine 5-triphosphate + H+, proton + D-Fructose 6-phosphate -> Adenosine 5-diphosphate + Fructose 1,6-bisphosphate | chloroplast | 2.7.1.11 | LOC113275949 or LOC113281634 | -
Pyr kinase | Adenosine 5-diphosphate + Phosphoenolpyruvate + H+, proton -> Adenosine 5-triphosphate + Pyruvate | chloroplast | 2.7.1.40 | (PKp3 [At1g32440] and lcl_NC_039359.1_prot_XP_026446591.1_962) or (lcl_NC_039359.1_prot_XP_026446591.1_962 and PKP-BETA1 [At5g52920]) | -
ATP:pyruvate,phosphate phosphotransferase | Adenosine 5-triphosphate + Orthophosphate + Pyruvate -> Diphosphate, Pyrophosphate + Adenosine 5-monophosphate + Phosphoenolpyruvate + H+, proton | chloroplast | 2.7.9.1 | lcl_NC_039360.1_prot_XP_026456488.1_3954 | -
alpha-D-Glucose 1-phosphate 1,6-phosphomutase | 2 H+, proton + Glucose 1-phosphate <-> alpha-D-Glucose 6-phosphate | chloroplast | 5.4.2.2 | LOC113275010 or LOC113304587 or lcl_NC_039361.1_prot_XP_026380222.1_1045 or lcl_NC_039365.1_prot_XP_026409513.1_1039 | -
ATP:pyruvate,water phosphotransferase | H2O, water + Adenosine 5-triphosphate + Pyruvate -> Orthophosphate + Adenosine 5-monophosphate + Phosphoenolpyruvate + 2 H+, proton | chloroplast | 2.7.9.2 | GRMZM2G412611_T01.CDS | -
acetaldehyde:NADP+ oxidoreductase | H2O, water + NADP+ + Acetaldehyde -> NADPH + Acetate + 2 H+, proton | chloroplast | 1.2.1.4, 1.2.1.5 | - | -
D-glyceraldehyde 3-phosphate:NADP+ oxidoreductase | H2O, water + NADP+ + Glyceraldehyde 3-phosphate -> NADPH + 2 H+, proton + 3-Phosphoglycerate | chloroplast | 1.2.1.9, 1.2.1.90 | - | -
D-glyceraldehyde-3-phosphate aldose-ketose-isomerase | Glyceraldehyde 3-phosphate <-> Dihydroxyacetone phosphate | chloroplast | 5.3.1.1 | LOC113288868 or LOC113290301 or lcl_NC_039358.1_prot_XP_026395704.1_2475 or lcl_NC_039363.1_prot_XP_026393786.1_3897 or lcl_NC_039363.1_prot_XP_026393787.1_3898 | -
D-glucose 1-epimerase | alpha-D-Glucose <-> beta-D-Glucose | chloroplast | 5.1.3.3 | GRMZM2G047592_T01.CDS or GRMZM2G047592_T02.CDS or GRMZM2G047592_T03.CDS or GRMZM2G041356_T02.CDS or GRMZM5G898915_T05.CDS or GRMZM2G100452_T01.CDS or GRMZM2G125233_T02.CDS or GRMZM2G092621_T01.CDS or GRMZM2G041356_T01.CDS or GRMZM2G125233_T01.CDS or GRMZM5G898915_T01.CDS or GRMZM2G315401_T02.CDS or GRMZM5G898915_T02.CDS or GRMZM2G315401_T01.CDS or GRMZM2G056629_T01.CDS or GRMZM5G898915_T04.CDS or GRMZM2G056629_T02.CDS or GRMZM2G056629_T03.CDS or GRMZM5G898915_T03.CDS | -
rxn00544 | ThPP, Thiamine pyrophosphate + Acetaldehyde -> 2-(alpha-Hydroxyethyl)thiamine diphosphate | chloroplast | 4.1.1.1 | unknown gene | -

Subsystem: Glycolysis / Gluconeogenesis